One subsystem of SRR9274610.asm1 (Gibbons-Lab/2021_microbiome_course_data), a genome-scale metabolic model of an organism or community that the file does not name: 7 reactions and 7 genes.
The model file names no subsystems; reactions are grouped by the subsystem or pathway that their identifiers have in BiGG, VMH, KEGG or MetaCyc, so a group may be only a fragment of its pathway.

reaction | equation | compartment | EC | gene rule | PMID
Aldehyde dehydrogenase  formaldehyde  NAD | Formaldehyde + H2O + NAD+ -> Formate + 2 H+ + NADH | cytosol | 1.2.1.46 | k141_139_11 or k141_98_83 | -
CYTBD2 | 2 H+ [cytosol] + Menaquinol 8 [cytosol] + 0.5 O2 [cytosol] -> H2O [cytosol] + 2 H+ [extracellular space] + Menaquinone 8 [cytosol] | several | - | k141_140_2 | -
MYCTR | 2 Mycothiol (reduced) + NADP+ <-> H+ + Mycothiol (oxidized - dimer) + NADPH | cytosol | - | k141_46_39 | -
MYCTR2 | Oxidized glutathione + 2 Mycothiol (reduced) -> 2 Reduced glutathione + Mycothiol (oxidized - dimer) | cytosol | - | k141_46_39 | -
Nitronate Monooxygenase | Ethanolamine + Reduced FMN + O2 -> Acetaldehyde + FMN C17H19N4O9P + Nitrite + 6 H+ | cytosol | - | k141_131_5 or k141_46_26 | -
CMCBTFL | Carboxymycobactin T (R=8 carbon, final carbon is carboxyl group) [cytosol] + Iron (Fe3+) [extracellular space] -> Iron(III) chelated carboxymycobactin T (R=8 carbon, final carbon is carboxyl group) [cytosol] | several | - | k141_104_185 | -
CMCBTFU | Iron(III) chelated carboxymycobactin T (R=8 carbon, final carbon is carboxyl group) -> Carboxymycobactin T (R=8 carbon, final carbon is carboxyl group) + Iron (Fe3+) + H+ | cytosol | - | k141_104_185 | -

Subsystem: Redox Metabolism